One subsystem of Pelethenecus_faecipullorum_corn_gapFilled_adapted (ParkinsonLab/Chicken_microbiome), a genome-scale metabolic model of an organism or community that the file does not name: 6 reactions and 5 genes.

1. D-Ribose 1,5-phosphomutase, EC 5.4.2.7, 2.7.5.6
   Ribose 1-phosphate ⇌ ribose-5-phosphate  (cytosol)
   Genes: k141_122_31237_32406 or k141_82_8985_10463

2. butanal:NAD+ oxidoreductase (CoA-acylating), EC 1.2.1.57
   NAD + CoA + Butanal ⇌ H+ + NADH + Butyryl-CoA  (cytosol)
   Genes: k141_123_20084_17490

3. 2-Deoxy-D-ribose 1-phosphate 1,5-phosphomutase, EC 5.4.2.7, 2.7.5.6
   deoxyribose-1-phosphate ⇌ deoxyribose-5-phosphate  (cytosol)
   Genes: k141_122_31237_32406

4. 2-deoxy-D-ribose-5-phosphate acetaldehyde-lyase (D-glyceraldehyde-3-phosphate-forming), EC 4.1.2.4
   deoxyribose-5-phosphate ⇌ Acetaldehyde + Glyceraldehyde3-phosphate  (cytosol)
   Genes: k141_88_45029_44385

5. acetaldehyde:NAD+ oxidoreductase (CoA-acetylating), EC 1.2.1.10
   NAD + CoA + Acetaldehyde ⇌ H+ + Acetyl-CoA + NADH  (cytosol)
   Genes: k141_123_20057_17466

6. D-Ribose 1,5-phosphomutase, EC 5.4.2.7, 2.7.5.6
   Ribose 1-phosphate ⇌ alpha-D-Ribose 5-phosphate  (cytosol)
   Genes: k141_122_31237_32406 or k141_82_8985_10463

Subsystem: 2'-deoxy-alpha-D-ribose 1-phosphate degradation